Sulfur metabolism in Pseudomonas putida KT2440
Subsystem of m9-EX_glc_e:3.72-EX_glcn_e:3.72Context_Model (extrevaro/e-merlin), a genome-scale metabolic model of Pseudomonas putida KT2440. It holds 5 reactions and 6 genes.
The model file names no subsystems; reactions are grouped by the subsystem or pathway that their identifiers have in BiGG, VMH, KEGG or MetaCyc, so a group may be only a fragment of its pathway.

- Adenosine 5'-phosphosulfate + Reduced thioredoxin => AMP C10H12N5O7P + 2 H+ + Sulfite + Oxidized thioredoxin in the cytosol. Adenosine 5'-phosphosulfate reductase; (EC 1.8.4.10), encoded by (PP_0510 and PP_2328) or (PP_2328 and PP_5069) or (PP_2328 and PP_5215).
- Reduced FMN + O2 + Pentanesulfonate => FMN C17H19N4O9P + H+ + H2O + Sulfite + Pentanal in the cytosol. FMNH2 dependent monooxygenase  pentanesulfonate, encoded by PP_0238.
- 2 Reduced FMN + Dimethyl sulfone + 2 O2 => 2 FMN C17H19N4O9P + Formaldehyde + H+ + 2 H2O + Methanesulfonate in the cytosol. FMNH2 dependent dimethylsulfone monooxygenase, encoded by PP_2765.
- Reduced FMN + O2 + Taurine C2H7NO3S => Aminoacetaldehyde + FMN C17H19N4O9P + H+ + H2O + Sulfite in the cytosol. FMNH2 dependent monooxygenase, encoded by PP_0238.
- Aminoacetaldehyde + H2O + NAD+ => Glycine + 2 H+ + NADH in the cytosol. Aminoacetaldehyde oxidation, no gene assigned.